Biotin metabolism in Fusobacterium hwasookii ChDC F300
Subsystem of 1307444.5 (emmamglass/PATHGENN), a genome-scale metabolic model of Fusobacterium hwasookii ChDC F300. It holds 7 reactions and 7 genes.
The model file names no subsystems; reactions are grouped by the subsystem or pathway that their identifiers have in BiGG, VMH, KEGG or MetaCyc, so a group may be only a fragment of its pathway.
Identifiers like fhw:RN87_03530 are KEGG genes, often of other species, which seem to stand in for this genome's matching genes.

1. Biotin:CoA ligase (AMP-forming), EC 6.2.1.11, 6.3.4.10, 6.3.4.11
   BIOT + ATP => Biotinyl-5-AMP + PPi  (cytosol)
   Genes: fhw:RN87_03530 or dga:DEGR_01000

2. Biotinyl-5'-AMP:apo-[carboxylase] ligase (AMP-forming), EC 6.3.4.10, 6.3.4.11, 6.3.4.15
   Apo-[carboxylase] + Biotinyl-5-AMP <=> Holo-[carboxylase] + AMP + 2 H+  (cytosol)
   Genes: fhw:RN87_03530 or dga:DEGR_01000

3. Pimelyl-[Acyl-Carrier Protein] Methyl Ester Hydrolase, EC 3.1.1.85
   O-[S-(6-methoxycarbonylhexanoyl)pantetheine-4'-phosphoryl]-L-serine(1-) residue + H2O <=> 7-Hydroxy-7-oxoheptanoyl-[acyl-carrier protein] + Methanol  (cytosol)
   Genes: fhw:RN87_07510

4. 6-Carboxyhexanoyl-Coa:L-Alanine C-Carboxyhexanoyltransferase (Decarboxylating), EC 2.3.1.47
   Pimeloyl-CoA + L-Alanine + H+ <=> 8-Amino-7-oxononanoate + CoA + CO2  (cytosol)
   Genes: fhw:RN87_07505

5. 7,8-diaminonanoate transaminase, EC 2.6.1.62
   S-Adenosyl-L-methionine + 8-Amino-7-oxononanoate <=> S-Adenosyl-4-methylthio-2-oxobutanoate + 7-8-Diaminononanoate  (cytosol)
   Genes: fhw:RN87_07895

6. 7,8-Diaminononanoate:carbon-dioxide cyclo-ligase, EC 6.3.3.3
   7-8-Diaminononanoate + ATP + CO2 => Dethiobiotin + ADP + Phosphate + 3 H+  (cytosol)
   Genes: fhw:RN87_07890

7. S-Adenosyl-L-Methionine:Malonyl-Coa O-Methyltransferase, EC 2.1.1.197
   S-Adenosyl-L-methionine + Malonyl-CoA <=> Malonyl-CoA methyl ester + S-Adenosyl-homocysteine  (cytosol)
   Genes: fhw:RN87_07515